One subsystem of GCA_025147325.1 (dienerlab/2026_strain_course), a genome-scale metabolic model of an organism or community that the file does not name: 9 reactions and 1 gene.

- NADP + (R)-3-Hydroxyacyl-CoA ⇌ H+ + NADPH + 3-Oxoacyl-CoA in the cytosol. (3R)-3-Hydroxyacyl-CoA:NADP+ oxidoreductase (EC 1.1.1.36), encoded by CP102262_1_3334.
- NAD + M_3_Hydroxybutyryl_CoA ⇌ 2 H+ + NADH + Acetoacetyl-CoA in the cytosol. 3_Hydroxybutyryl_CoA_reductase (EC 1.1.1.36), encoded by CP102262_1_3334.
- H+ + NADPH + Acetoacetyl-CoA → NADP + (R)-3-Hydroxybutanoyl-CoA in the cytosol. (R)-3-Hydroxybutanoyl-CoA:NADP+ oxidoreductase (EC 1.1.1.36), encoded by CP102262_1_3334.
- 2 H+ + NADPH + Acetoacetyl-CoA → NADP + 3-Hydroxybutanoyl-CoA in the cytosol. (S)-3-Hydroxybutanoyl-CoA:NADP+ oxidoreductase (EC 1.1.1.36), encoded by CP102262_1_3334.
- H+ + NADPH + 3-Oxodecanoyl-CoA ⇌ NADP + (R)-Hydroxydecanoyl-CoA in the cytosol. (3R)-3-Hydroxyacyl-CoA:NADP+ oxidoreductase (EC 1.1.1.36), encoded by CP102262_1_3334.
- H+ + NADPH + 3-Oxododecanoyl-CoA ⇌ NADP + (R)-3-Hydroxydodecanoyl-CoA in the cytosol. (R)-Hydroxyacyl-CoA:NADP oxidoreductase (EC 1.1.1.36), encoded by CP102262_1_3334.
- H+ + NADPH + 3-Oxotetradecanoyl-CoA ⇌ NADP + (R)-3-hydroxytetradecanoyl-coa in the cytosol. (3R)-3-Hydroxyacyl-CoA:NADP+ oxidoreductase (EC 1.1.1.36), encoded by CP102262_1_3334.
- H+ + NADPH + 3-Oxohexanoyl-CoA ⇌ NADP + (R)-Hydroxyhexanoyl-CoA in the cytosol. (3R)-3-Hydroxyacyl-CoA:NADP+ oxidoreductase (EC 1.1.1.36), encoded by CP102262_1_3334.
- H+ + NADPH + 3-Oxooctanoyl-CoA ⇌ NADP + (R)-Hydroxyoctanoyl-CoA in the cytosol. (3R)-3-Hydroxyacyl-CoA:NADP+ oxidoreductase (EC 1.1.1.36), encoded by CP102262_1_3334.

Subsystem: polyhydroxybutanoate biosynthesis